4_gapfilling_aucome (AuReMe/MeneVal): L-lysine biosynthesis IV
Organism: an organism or community that the file does not name
3 reactions and 15 genes.

reaction | equation | compartment | EC | gene rule | PMID
L-2-Aminoadipate:2-oxoglutarate aminotransferase | L-2-aminoadipate + 2-oxoglutarate <=> L-glutamate + 2-oxoadipate | cytosol | - | (c1863) or (c2548) or (c2916) or (c0688) or (c2148) or (c3828) or (c3224) or (c0853) or (c4134) or (c3210) or (c0189) or (c2831) | -
2-Hydroxybutane-1,2,4-tricarboxylate 2-oxoglutarate-lyase | 2-oxoglutarate + H2O + acetyl-CoA <=> H+ + (2R)-homocitrate + CoA | cytosol | - | c0091 | -
(1R,2S)-1-hydroxybutane-1,2,4-tricarboxylate:NAD+ oxidoreductase | (1R,2S)-homoisocitrate + NAD+ => 2-oxoadipate + CO2 + NADH | cytosol | - | (c1517) or (c0090) | -

Genes: c1863, c2548, c2916, c0688, c2148, c3828, c3224, c0853, c4134, c3210, c0189, c2831, c0091, c1517, c0090